SRR9206027.asm1 (Gibbons-Lab/2021_microbiome_course_data): Butanoate metabolism
Organism: an organism or community that the file does not name
16 reactions and 17 genes.
The model file names no subsystems; reactions are grouped by the subsystem or pathway that their identifiers have in BiGG, VMH, KEGG or MetaCyc, so a group may be only a fragment of its pathway.

- Acetaldehyde + Acetyl-CoA + H+ + NADH ⇌ S-acetoin + CoA + NAD+ in the cytosol. AAAN, encoded by k141_75_52 and k141_98_86.
- Butanol + NADP+ → Butanal + H+ + NADPH in the cytosol. Alcohol dehydrogenase (butanol) NADP depnedent (EC 1.1.1.-, 1.1.1.1, 1.1.1.188, 1.1.1.2, 1.1.1.21), encoded by k141_162_235. KEGG R03545; MetaNetX MNXR95729.
- Butanal + H+ + NADH ⇌ 1-Butanol + NAD+ in the cytosol. Butanol synthase (EC 1.1.1.-), encoded by k141_108_11 or k141_162_235 or k141_99_2. Rhea 33199, 33200; KEGG R03544; MetaNetX MNXR95728.
- Butanal + H+ + NADPH → 1-Butanol + NADP+ in the cytosol. Butanol synthase (NADPH) (EC 1.1.1.-, 1.1.1.1, 1.1.1.188, 1.1.1.2, 1.1.1.21), encoded by k141_162_235. KEGG R03545; MetaNetX MNXR95729.
- (R)-3-Hydroxybutanoate + NAD+ ⇌ Acetoacetate + H+ + NADH in the cytosol. 3-HYDROXYBUTYRATE-DEHYDROGENASE-RXN (EC 1.1.1.30), encoded by k141_36_9 or k141_98_43. Rhea 20521, 20522; KEGG R01361; MetaNetX MNXR96232.
- R R 2 3 Butanediol + NAD+ ⇌ R Acetoin + H+ + NADH in the cytosol. R R  butanediol dehydrogenase (EC 1.1.1.4), encoded by k141_118_147 or k141_118_72 or k141_162_62. MetaNetX MNXR96327.
- R Acetoin + NAD+ → Diacetyl + H+ + NADH in the cytosol. Acetoin dehydrogenase (EC 1.1.1.303), encoded by k141_36_9. Rhea 22900, 22901; KEGG R02855; MetaNetX MNXR95419.
- Diacetyl + NADH + H+ → R Acetoin + NAD+ in the cytosol. ACTD_1, encoded by k141_162_249.
- R Acetoin + NADP+ → Diacetyl + H+ + NADPH in the cytosol. Acetoin dehydrogenase, encoded by k141_36_9. KEGG R02856; MetaNetX MNXR95421.
- Diacetyl + NADH + H+ → S-acetoin + NAD+ in the cytosol. SAOR, encoded by k141_162_249.
- ATP + Butyrate (n-C4:0) ⇌ ADP + Butanoyl phosphate in the cytosol. Butyrate kinase (EC 2.7.2.7), encoded by k141_96_125. MetaNetX MNXR96349.
- Butanoyl-CoA + Phosphate ⇌ Butanoyl phosphate + CoA in the cytosol. Phosphate butyryltransferase (EC 2.3.1.19), encoded by k141_162_137 or k141_96_124. Rhea 20892, 20893; KEGG R01174; MetaNetX MNXR102390.
- CO2 + H2O ⇌ H+ + Bicarbonate in the cytosol. HCO3 equilibration reaction (EC 4.2.1.1), encoded by k141_131_69 or k141_98_101 (can also be spontaneous). Rhea 10748, 10749; KEGG R00132, R10092; MetaNetX MNXR100482.
- Crotonoyl-CoA + H+ + NADPH → Butanoyl-CoA + NADP+ in the cytosol. T2ECR, encoded by k141_86_15.
- Butanoyl-CoA + H+ + NADPH → Butanal + CoA + NADP+ in the cytosol. BNOCA, encoded by k141_162_235.
- Butanoyl-CoA + H+ + NADH → Butanal + CoA + NAD+ in the cytosol. Butyryl-coA reductase (NADH) (EC 1.2.1.10, 1.2.1.57, 1.2.1.87), encoded by k141_162_235. Rhea 22968, 22969; KEGG R01172; MetaNetX MNXR96320.

Genes: k141_75_52, k141_98_86, k141_36_9, k141_162_249, k141_162_235, k141_98_43, k141_118_147, k141_118_72, k141_162_62, k141_108_11, k141_99_2, k141_96_125, k141_131_69, k141_98_101, k141_162_137, k141_96_124, k141_86_15